Arginine and proline metabolism in Escherichia coli PA32
Subsystem of AGORA2 Escherichia coli PA32, a genome-scale metabolic model of Escherichia coli PA32, version 2.01. It holds 36 reactions and 36 genes.

- 5-Deoxyadenosine + H2O → 5-deoxyribose + Adenine in the cytosol. 5-deoxyadenosine nuclosidase, no gene assigned.
- trans-Aconitate + S-Adenosyl-L-methionine → E-3-carboxy-2-pentenedioate 6-methyl ester + S-Adenosyl-L-homocysteine in the cytosol. Trans-aconitate methyltransferase (EC 2.1.1.144), encoded by ECPA32_RS15120.
- N(2)-acetyl-L-ornithine + 2-Oxoglutarate ⇌ 2-acetamido-5-oxopentanoate + L-glutamate in the cytosol. acetylornithine transaminase (EC 2.6.1.11), encoded by 1005503.3.4804_7.peg.
- ATP + L-glutamate → ADP + L-Glutamate 5-phosphate in the cytosol. glutamate 5-kinase (EC 2.7.2.11), encoded by 1005503.3.2625.peg.
- L-Glutamate 5-phosphate + H+ + NADPH ⇌ L-Glutamate 5-semialdehyde + NADP+ + phosphate in the cytosol. Glutamate-5-semialdehyde dehydrogenase, reversible (EC 1.2.1.41), encoded by ECPA32_RS12400.
- N(2)-acetyl-L-ornithine + L-glutamate ⇌ N-acetyl-L-glutamate(2-) + Ornithine in the cytosol. ornithine transacetylase (EC 2.3.1.35), encoded by 1005503.3.4803.peg.
- N-acetyl-L-glutamate(2-) + ATP → N-acetyl-L-gamma-glutamyl phosphate(3-) + ADP in the cytosol. acetylglutamate kinase (EC 2.7.2.8), encoded by ECPA32_RS02120.
- S-Adenosyl-L-methionine + H+ → S-Adenosylmethioninamine + CO2 in the cytosol. Adenosylmethionine Decarboxylase (EC 4.1.1.50), encoded by ECPA32_RS23745.
- Allophanate + H2O + 3 H+ → 2 CO2 + 2 Ammonium in the cytosol. allophanate hydrolase (EC 3.5.1.54), encoded by ECPA32_RS20965 and ECPA32_RS20960.
- 4-Guanidinobutanamide + H2O → 4-Guanidinobutanoate + Ammonium in the cytosol. amidase (EC 3.5.1.4), encoded by ECPA32_RS12280.
- H2O + 2-Phenylacetamide → Ammonium + phenylacetate in the cytosol. amidase (EC 3.5.1.4), encoded by ECPA32_RS12280.
- Acetamide + H2O → Acetate + Ammonium in the cytosol. amidase (EC 3.5.1.4), encoded by ECPA32_RS12280.
- Acrylamide + H2O → acrylate + Ammonium in the cytosol. amidase (EC 3.5.1.4), encoded by ECPA32_RS12280.
- L-arginine + H+ → agmatinium(2+) + CO2 in the cytosol. arginine decarboxylase (EC 4.1.1.19), encoded by ECPA32_RS01325 or ECPA32_RS07295.
- agmatinium(2+) + H2O → Putrescine + Urea in the cytosol. agmatinase (EC 3.5.3.11), encoded by ECPA32_RS07305.
- 2-Oxoglutarate + Putrescine → 4-Aminobutanal + L-glutamate in the cytosol. Putrescine Transaminase (EC 2.6.1.29), encoded by ECPA32_RS06640.
- H2O + 2 H+ + Urea → CO2 + 2 Ammonium in the cytosol. urease (EC 3.5.1.5), encoded by (ECPA32_RS18510 and ECPA32_RS0126120 and ECPA32_RS18515) or (ECPA32_RS18500 and ECPA32_RS18520 and ECPA32_RS18495 and ECPA32_RS18505).
- L-arginine + Succinyl-CoA → CoA + H+ + N2-Succinyl-L-arginine in the cytosol. Arginine succinyltransferase (EC 2.3.1.109), encoded by ECPA32_RS13660.
- 2 H2O + 2 H+ + N2-Succinyl-L-arginine → CO2 + 2 Ammonium + N2-Succinyl-L-ornithine in the cytosol. Succinylarginine dihydrolase (EC 2.6.1.69), encoded by ECPA32_RS13670.
- 2-Oxoglutarate + N2-Succinyl-L-ornithine → L-glutamate + N2-Succinyl-L-glutamate 5-semialdehyde in the cytosol. Succinylornithine transaminase (EC 2.6.1.81), encoded by ECPA32_RS13655.
- H2O + NAD+ + N2-Succinyl-L-glutamate 5-semialdehyde → 2 H+ + NADH + N2-Succinyl-L-glutamate in the cytosol. Succinylglutamic semialdehyde dehydrogenase (EC 1.2.1.71), encoded by ECPA32_RS13665.
- H2O + N2-Succinyl-L-glutamate → L-glutamate + Succinate in the cytosol. Succinylglutamate desuccinylase (EC 3.5.1.96), encoded by ECPA32_RS13675.
- ATP + CO2 + Ammonium → ADP + Carbamoyl phosphate + 2 H+ in the cytosol. Carbamate kinase, encoded by ECPA32_RS21735 or ECPA32_RS22780.
- 2-Oxoglutarate + erythro-4-hydroxy-L-glutamate(1-) → 4-hydroxy-2-oxoglutarate(2-) + L-glutamate in the cytosol. L-Erythro-4-Hydroxyglutamate:2-Oxoglutarate Aminotransferase (EC 2.6.1.1), encoded by ECPA32_RS19620.
- 4-hydroxy-2-oxoglutarate(2-) ⇌ glyoxylate + Pyruvate in the cytosol. 2-dehydro-3-deoxy-phosphogluconate aldolase (EC 4.1.2.14), encoded by ECPA32_RS13135 and ECPA32_RS13135.
- gamma-glutamyl-gamma-butyraldehyde + H2O + NADP+ ⇌ gamma-glutamyl-gamma aminobutyric acid + 2 H+ + NADPH in the cytosol. gamma-glutamyl-gamma aminobutyric acid dehydrogenase (EC 1.2.1.-), encoded by ECPA32_RS16020.
- gamma-glutamyl-gamma-butyraldehyde + H2O + NAD+ ⇌ gamma-glutamyl-gamma aminobutyric acid + 2 H+ + NADH in the cytosol. Gamma-glutamyl-gamma aminobutyric acid dehydrogenase, NAD (EC 1.2.1.-), encoded by ECPA32_RS16020.
- 5-Methylthioadenosine + H2O → 5-Methylthio-D-ribose + Adenine in the cytosol. methylthioadenosine nucleosidase (EC 3.2.2.16), encoded by ECPA32_RS23555 and ECPA32_RS23555.
- NADP+ + L-proline ⇌ 1-Pyrroline-5-carboxylate + 2 H+ + NADPH in the cytosol. L-ProlineNADP+ 5-oxidoreductase (EC 1.5.1.2), encoded by ECPA32_RS22460.
- NAD+ + L-proline → 1-Pyrroline-5-carboxylate + 2 H+ + NADH in the cytosol. L-ProlineNAD+ 5-Oxidoreductase (EC 1.5.1.2, 1.5.99.8), encoded by ECPA32_RS22460.
- FAD + L-proline → 1-Pyrroline-5-carboxylate + FADH2 + H+ in the cytosol. Proline Dehydrogenase (EC 1.5.-.-, 1.5.99.8), encoded by ECPA32_RS18765.
- trans-4-hydroxy-L-proline + FAD ⇌ L-1-Pyrroline-3-hydroxy-5-carboxylate + FADH2 + H+ in the cytosol. Proline dehydrogenase (trans-4-Hydroxy-L-proline) (EC 1.5.99.8), encoded by ECPA32_RS18765.
- Glutathionylspermidine + H2O → Reduced glutathione + Spermidine in the cytosol. Glutathionylspermidine amidase (EC 3.5.1.78), encoded by ECPA32_RS07035.
- ATP + Reduced glutathione + Spermidine → ADP + Glutathionylspermidine + H+ + phosphate in the cytosol. Glutathionylspermidine synthetase (EC 6.3.1.8), encoded by ECPA32_RS07035.
- Acetyl-CoA + Spermidine → N(1)-acetylspermidinium(2+) + CoA + H+ in the cytosol. Spermidine acetyltransferase (EC 2.3.1.57), encoded by ECPA32_RS14465.
- Acetyl-CoA + Spermidine → CoA + H+ + N(8)-acetylspermidinium(2+) in the cytosol. Spermidine acetyltransferase (N8) (EC 2.3.1.57, 2.6.1.29), encoded by ECPA32_RS14465.

Genes: ECPA32_RS02120, ECPA32_RS15120, 1005503.3.4804_7.peg, ECPA32_RS23745, ECPA32_RS07305, ECPA32_RS20965, ECPA32_RS20960, ECPA32_RS12280, ECPA32_RS01325, ECPA32_RS07295, ECPA32_RS13660, ECPA32_RS21735, ECPA32_RS22780, ECPA32_RS13135, ECPA32_RS19620, ECPA32_RS12400, ECPA32_RS16020, 1005503.3.2625.peg, ECPA32_RS07035, ECPA32_RS23555, 1005503.3.4803.peg, ECPA32_RS22460, ECPA32_RS18765, ECPA32_RS06640, ECPA32_RS13670, ECPA32_RS13675, ECPA32_RS13665, ECPA32_RS13655, ECPA32_RS14465, ECPA32_RS18510, ECPA32_RS0126120, ECPA32_RS18515, ECPA32_RS18500, ECPA32_RS18520, ECPA32_RS18495, ECPA32_RS18505